AGORA2 Enterococcus faecalis B2202, a genome-scale metabolic model of Enterococcus faecalis B2202: subsystems with one or two reactions

Benzoate degradation
- 2-Hydroxymuconate <-> 4-Oxalocrotonate in the cytosol. 4-oxalocrotonate tautomerase (EC 5.3.2.6), encoded by SOA_RS18160.
- 2-Carboxy-2,5-dihydro-5-oxofuran-2-acetate + proton -> 5-Oxo-4,5-dihydrofuran-2-acetate + Carbon dioxide in the cytosol. 4-carboxymuconolactone decarboxylase (EC 4.1.1.44), encoded by SOA_RS18795.

Vitamin B6 metabolism
- Water + O-Phospho-4-hydroxy-L-threonine -> 4-Hydroxy-L-threonine + hydrogenphosphate in the cytosol. 4-Hydroxy-L-threonine synthase (EC 4.2.3.1), encoded by SOA_RS16275.
- ATP + Pyridoxal -> ADP + proton + Pyridoxal 5-phosphate in the cytosol. Pyridoxal Kinase (EC 2.7.1.35), no gene assigned.

Aminobenzoate degradation
- 4-nitrophenyl phosphate(2-) + Water -> proton + hydrogenphosphate + 4-Hydroxynitrobenzene, p-Nitrophenol in the cytosol. 4-Nitrophenyl phosphate phosphohydrolase (EC 3.1.3.1, 3.1.3.2, 3.1.3.41), encoded by SOA_RS19145.

Ascorbate and aldarate metabolism
- L-ascorbate-6-phosphate + Water -> 3-keto-L-gulonate-6-phosphate + proton in the cytosol. L-ascorbate 6-phosphate lactonase (EC 3.1.1.-), encoded by SOA_RS10315.

Beta-alanine metabolism
- L-aspartate + proton -> beta-alanine + Carbon dioxide in the cytosol. Aspartate 1-Decarboxylase (EC 4.1.1.11, 4.1.1.15), encoded by 1157384.3.1779.peg.

Biotin metabolism
- Holocarboxylase (biotin covalent bound to Lys residue of apoC) + ATP + Bicarbonate -> ADP + Carboxybiotin-carboxyl-carrier protein + proton + hydrogenphosphate in the cytosol. biotin-carboxyl-carrier-protein:carbon-dioxide ligase (ADP-forming), encoded by unknown gene and SOA_RS20380 and SOA_RS18245 and SOA_RS18255.

Nucleotide sugar metabolism
- dTTP + D-Glucose 1-phosphate + proton -> dTDP-glucose(2-) + Diphosphate in the cytosol. Glucose-1-Phosphate Thymidylyltransferase (EC 2.7.7.24), encoded by SOA_RS15440.
- dTDP-glucose(2-) -> dTDP-4-dehydro-6-deoxy-alpha-D-glucose(2-) + Water in the cytosol. DTDPglucose 4, 6-Dehydratase (EC 4.2.1.46), encoded by SOA_RS15430 or SOA_RS15345.

Heparan sulfate degradation
- Water + Lactulose -> D-Fructose + D-Galactose in the cytosol. B-galactosidase (Lactulose), encoded by 1157384.3.1773_15.peg or 1157384.3.2492_12.peg or 1157384.3.785_15.peg.

tRNA Charging
- L-Glutamyl-tRNA(Glu) + proton + Nicotinamide adenine dinucleotide phosphate - reduced -> L-Glutamate 1-semialdehyde + Nicotinamide adenine dinucleotide phosphate + tRNA (Glu) in the cytosol. glutamyl-tRNA reductase (EC 1.2.1.70), no gene assigned.
- ATP + L-glutamate + tRNA (Glu) -> AMP + L-Glutamyl-tRNA(Glu) + Diphosphate in the cytosol. Glutamyl-tRNA synthetase (EC 6.1.1.17), encoded by SOA_RS04450.

Tetrahydrobiopterin metabolism
- GTP + Water -> 7,8-dihydroneopterin 3-triphosphate(4-) + Formate + proton in the cytosol. GTP Cyclohydrolase I (EC 3.5.4.16), encoded by 1157384.3.3089_1.peg.

Miscellaneous
- Carbon dioxide + Water <-> proton + Bicarbonate in the cytosol. Carboxylic Acid Dissociation (EC 4.2.1.1), no gene assigned.

Selenoamino acid metabolism
- Water + selenomethionine <-> 2-Oxobutanoate + Methaneselenol + Ammonium in the cytosol. Cystathionine Gamma-Lyase (EC 4.4.1.1), encoded by 1157384.3.280.peg.
- ATP + Water + Selenide -> AMP + hydrogenphosphate + Selenophosphate in the cytosol. Selenophosphate Synthase (EC 2.7.9.3), encoded by SOA_RS16800.

Biosynthesis of siderophore group nonribosomal peptides
- Water + Isochorismate -> 2,3-Dihydro-2,3-dihydroxybenzoate + Pyruvate in the cytosol. isochorismatase (EC 3.3.2.1), encoded by SOA_RS19705.

Unassigned
- proton + Oxaloacetate -> Carbon dioxide + Pyruvate in the cytosol. Oxaloacetate Decarboxylase (EC 1.1.1.38, 1.1.1.40, 4.1.1.-, 4.1.1.3), encoded by SOA_RS04170 or SOA_RS04210 or SOA_RS04205 or SOA_RS04165.
- ATP + D-glycerate -> 3-Phospho-D-glycerate + ADP + proton in the cytosol. ATP:(R)-Glycerate 3-Phosphotransferase Ec:2.7.1.31, encoded by SOA_RS17160.

Oxidative phosphorylation
- Water + Diphosphate -> proton + 2 hydrogenphosphate in the cytosol. Inorganic Diphosphatase (EC 3.6.1.1), encoded by SOA_RS12665.

Lipoate metabolism
- ATP + Lipoate <-> lipoyl-AMP(1-) + Diphosphate in the cytosol. RE1944 (EC 2.3.1.65), encoded by SOA_RS17595 or SOA_RS07970.

Lipopolysaccharide biosynthesis
- dTDP-4-dehydro-6-deoxy-L-mannose(2-) + proton + Nicotinamide adenine dinucleotide phosphate - reduced <-> dTDP-L-rhamnose + Nicotinamide adenine dinucleotide phosphate in the cytosol. dTDP-4-dehydrorhamnose reductase, reversible (EC 1.1.1.133), encoded by SOA_RS15425.

Others
- Water + Peptide-L-methionine + Oxidized thioredoxin <-> Peptide-L-methionine (R)-S-oxide + Reduced thioredoxin in the cytosol. Peptide-methionine thioredoxin-disulfide S-oxidoreductase, encoded by SOA_RS20035.

Sulfur metabolism
- proton + Nicotinamide adenine dinucleotide phosphate - reduced + Oxidized thioredoxin <-> Nicotinamide adenine dinucleotide phosphate + Reduced thioredoxin in the cytosol. Thioredoxin reductase (EC 1.8.1.9), encoded by SOA_RS11360 or SOA_RS18365.